Pentose phosphate pathway in an organism or community that the file does not name
Subsystem of Pseudomonas_E_qingdaonensis_S29_bc29__testmultiplegenomes.RAST.fbamodel (TheMEMOLab/SalmonMicrobialGenomeAtlas_SMGA), a genome-scale metabolic model of an organism or community that the file does not name. It holds 15 reactions and 17 genes.
The model file names no subsystems; reactions are grouped by the subsystem or pathway that their identifiers have in BiGG, VMH, KEGG or MetaCyc, so a group may be only a fragment of its pathway.

1. 6-Phospho-D-glucono-1,5-lactone lactonohydrolase, EC 3.1.1.31
   H2O + 6-phospho-D-glucono-1-5-lactone → H+ + 6-Phospho-D-gluconate  (cytosol_0)
   Genes: Pseudomonas_E_qingdaonensis_S29_bc29__testmultiplegenomes.RAST.CDS.3459 or Pseudomonas_E_qingdaonensis_S29_bc29__testmultiplegenomes.RAST.CDS.505

2. 6 Phospho D gluconate hydro lyase2 dehydro 3 deoxy 6 phospho D gluconate forming, EC 4.2.1.12
   6-Phospho-D-gluconate → H2O + 2-Keto-3-deoxy-6-phosphogluconate  (cytosol_0)
   Genes: Pseudomonas_E_qingdaonensis_S29_bc29__testmultiplegenomes.RAST.CDS.3473 or Pseudomonas_E_qingdaonensis_S29_bc29__testmultiplegenomes.RAST.CDS.3474

3. 2 dehydro 3 deoxy D gluconate 6 phosphate D glyceraldehyde 3 phosphate lyase, EC 4.1.2.-, 4.1.2.14
   2-Keto-3-deoxy-6-phosphogluconate → Pyruvate + Glyceraldehyde3-phosphate  (cytosol_0)
   Genes: Pseudomonas_E_qingdaonensis_S29_bc29__testmultiplegenomes.RAST.CDS.3458

4. sedoheptulose 7 phosphate D glyceraldehyde 3 phosphate glyceronetransferase, EC 2.2.1.2
   Glyceraldehyde3-phosphate + Sedoheptulose7-phosphate ⇌ D-fructose-6-phosphate + D-Erythrose4-phosphate  (cytosol_0)
   Genes: Pseudomonas_E_qingdaonensis_S29_bc29__testmultiplegenomes.RAST.CDS.634

5. Sedoheptulose 7 phosphate D glyceraldehyde 3 phosphate glycolaldehyde transferase, EC 2.2.1.1
   Glyceraldehyde3-phosphate + Sedoheptulose7-phosphate ⇌ ribose-5-phosphate + D-Xylulose5-phosphate  (cytosol_0)
   Genes: Pseudomonas_E_qingdaonensis_S29_bc29__testmultiplegenomes.RAST.CDS.4277 or Pseudomonas_E_qingdaonensis_S29_bc29__testmultiplegenomes.RAST.CDS.4276

6. D ribose 5 phosphate aldose ketose isomerase, EC 5.3.1.6
   ribose-5-phosphate ⇌ D-Ribulose5-phosphate  (cytosol_0)
   Genes: Pseudomonas_E_qingdaonensis_S29_bc29__testmultiplegenomes.RAST.CDS.5193

7. D-Ribulose-5-phosphate 3-epimerase, EC 5.1.3.1
   D-Ribulose5-phosphate ⇌ D-Xylulose5-phosphate  (cytosol_0)
   Genes: Pseudomonas_E_qingdaonensis_S29_bc29__testmultiplegenomes.RAST.CDS.1186 or Pseudomonas_E_qingdaonensis_S29_bc29__testmultiplegenomes.RAST.CDS.5469

8. ATP D ribose 5 phosphate diphosphotransferase, EC 2.7.6.1
   ATP + ribose-5-phosphate ⇌ AMP + H+ + PRPP  (cytosol_0)
   Genes: Pseudomonas_E_qingdaonensis_S29_bc29__testmultiplegenomes.RAST.CDS.3831

9. 6-Phospho-D-gluconate:NADP+ 2-oxidoreductase (decarboxylating), EC 1.1.1.351, 1.1.1.44
   NADP + 6-Phospho-D-gluconate → NADPH + CO2 + D-Ribulose5-phosphate  (cytosol_0)
   Genes: Pseudomonas_E_qingdaonensis_S29_bc29__testmultiplegenomes.RAST.CDS.1159 or Pseudomonas_E_qingdaonensis_S29_bc29__testmultiplegenomes.RAST.CDS.1159

10. 6-Phospho-D-gluconate hydro-lyase(2-dehydro-3-deoxy-6-phospho-D-gluconate-forming), EC 4.2.1.12
   6-Phospho-D-gluconate → H2O + 2-Dehydro-3-deoxy-D-galactonate 6-phosphate  (cytosol_0)
   Genes: Pseudomonas_E_qingdaonensis_S29_bc29__testmultiplegenomes.RAST.CDS.3473 or Pseudomonas_E_qingdaonensis_S29_bc29__testmultiplegenomes.RAST.CDS.3474

11. ATP:D-Gluconate 6-phosphotransferase, EC 2.7.1.12
   ATP + GLCN → ADP + H+ + 6-Phospho-D-gluconate  (cytosol_0)
   Genes: Pseudomonas_E_qingdaonensis_S29_bc29__testmultiplegenomes.RAST.CDS.1555

12. ATP:D-ribose 5-phosphotransferase, EC 2.7.1.15
   ATP + D-Ribose → ADP + H+ + ribose-5-phosphate  (cytosol_0)
   Genes: Pseudomonas_E_qingdaonensis_S29_bc29__testmultiplegenomes.RAST.CDS.744

13. ATP R glycerate 2 phosphotransferase, EC 2.7.1.-, 2.7.1.165, 2.7.1.31
   ATP + Glycerate → ADP + H+ + 2-Phospho-D-glycerate  (cytosol_0)
   Genes: Pseudomonas_E_qingdaonensis_S29_bc29__testmultiplegenomes.RAST.CDS.2761

14. ATP:ribose-1,5-bisphosphate phosphotransferase, EC 2.7.4.23
   ATP + Ribose 1,5-bisphosphate → ADP + H+ + PRPP  (cytosol_0)
   Genes: Pseudomonas_E_qingdaonensis_S29_bc29__testmultiplegenomes.RAST.CDS.2906

15. Deoxyribokinase, EC 2.7.1.15
   ADP + H+ + deoxyribose-5-phosphate ⇌ ATP + Thyminose  (cytosol_0)
   Genes: Pseudomonas_E_qingdaonensis_S29_bc29__testmultiplegenomes.RAST.CDS.744